# Nucleotide metabolism - Protobothrops mucrosquamatus (Taiwan habu)
KEGG pathway pmur01232
Organism: Protobothrops mucrosquamatus (Taiwan habu) (Eukaryotes > Animals > Reptiles > Squamata)
The steps and any description are KEGG's general ones. This genome's genes are matched to them by orthology.
Class: Pathway map

Adenine ribonucleotide degradation, AMP => Urate (module M00958, complete in this genome):
1) AMP => IMP. AMP + H2O <=> IMP + Ammonia (R00181, EC 3.5.4.6). Catalysed by AMP deaminase: AMPD1 (107284051), AMPD3 (107292138), AMPD2 (107292613).
2) IMP => Inosine. IMP + H2O <=> Inosine + Orthophosphate (R01126, EC 3.1.3.5). Catalysed by 5'-nucleotidase: NT5DC4 (107283250), NT5C1A (107283743), 107284925, NT5C (107286649), NT5M (107289133), 107290777, NT5C2 (107290848); 5'-nucleotidase: NT5E (107284752).
3) From the substrate of step 1: AMP => Adenosine. AMP + H2O <=> Adenosine + Orthophosphate (R00183, EC 3.1.3.5). Catalysed by 5'-nucleotidase: NT5DC4, NT5C1A, 107284925, NT5C, NT5M, 107290777, NT5C2; 5'-nucleotidase: NT5E.
4) Adenosine => Inosine. Adenosine + H2O <=> Inosine + Ammonia (R01560, EC 3.5.4.4). Catalysed by adenosine deaminase: ADA (107300443); purine-nucleoside/S-methyl-5'-thioadenosine phosphorylase / adenosine deaminase: LACC1 (107283212); adenosine deaminase CECR1: ADA2 (107288333).
5) Inosine <=> Hypoxanthine. Inosine + Orthophosphate <=> Hypoxanthine + alpha-D-Ribose 1-phosphate (R01863, EC 2.4.2.1). Catalysed by purine-nucleoside phosphorylase: PNP (107292320); purine-nucleoside/S-methyl-5'-thioadenosine phosphorylase / adenosine deaminase: LACC1.
6) Hypoxanthine => Xanthine. Hypoxanthine + NAD+ + H2O <=> Xanthine + NADH + H+ (R01768, EC 1.17.1.4). Catalysed by xanthine dehydrogenase/oxidase: XDH (107297206). Alternatively: Hypoxanthine + Oxygen + H2O <=> Xanthine + Hydrogen peroxide (R01769, EC 1.17.3.2). Catalysed by xanthine dehydrogenase/oxidase: XDH.
7) Xanthine => Urate. Xanthine + NAD+ + H2O <=> Urate + NADH + H+ (R02103, EC 1.17.1.4). Catalysed by xanthine dehydrogenase/oxidase: XDH. Alternatively: Xanthine + H2O + Oxygen <=> Urate + Hydrogen peroxide (R02107, EC 1.17.3.2). Catalysed by xanthine dehydrogenase/oxidase: XDH.

Pyrimidine deoxyribonucleotide biosynthesis, UDP => dTTP (module M00938, complete in this genome):
1) UDP <=> dUDP. dUDP + Thioredoxin disulfide + H2O <=> Thioredoxin + UDP (R02018, EC 1.17.4.1). Catalysed by ribonucleoside-diphosphate reductase subunit M1: RRM1 (107298422).
2) dUDP <=> dUTP. ATP + dUDP <=> ADP + dUTP (R02331, EC 2.7.4.6). Catalysed by nucleoside-diphosphate kinase: NME7 (107287467), 107288851, NME4 (107290323), NME3 (107293797), NME6 (107297334); adenylate/nucleoside-diphosphate kinase: AK9 (107298140).
3) dUTP => dUMP. dUTP + H2O <=> dUMP + Diphosphate (R02100, EC 3.6.1.23). Catalysed by dUTP diphosphatase: DUT (107287695).
4) dUMP => dTMP. dUMP + 5,10-Methylenetetrahydrofolate <=> Dihydrofolate + dTMP (R02101, EC 2.1.1.45). Catalysed by thymidylate synthase: TYMS (107285300).
5) dTMP => dTDP. ATP + dTMP <=> ADP + dTDP (R02094, EC 2.7.4.9). Catalysed by dTMP kinase: DTYMK (107295157).
6) dTDP <=> dTTP. ATP + dTDP <=> ADP + dTTP (R02093, EC 2.7.4.6). Catalysed by nucleoside-diphosphate kinase: NME7, 107288851, NME4, NME3, NME6; adenylate/nucleoside-diphosphate kinase: AK9.

Adenine ribonucleotide biosynthesis, IMP => ADP,ATP (module M00049, complete in this genome):
1) IMP => N6-(1,2-Dicarboxyethyl)-AMP. GTP + IMP + L-Aspartate <=> GDP + Orthophosphate + N6-(1,2-Dicarboxyethyl)-AMP (R01135, EC 6.3.4.4). Catalysed by adenylosuccinate synthase: 107292401, ADSS2 (107297445), ADSS1 (107302432).
2) N6-(1,2-Dicarboxyethyl)-AMP => AMP. N6-(1,2-Dicarboxyethyl)-AMP <=> Fumarate + AMP (R01083, EC 4.3.2.2). Catalysed by adenylosuccinate lyase: ADSL (107285406).
3) AMP <=> ADP. ATP + AMP <=> 2 ADP (R00127, EC 2.7.4.3). Catalysed by adenylate kinase: AK2 (107283739), 107289205, AK4 (107294341), AK5 (107295815); adenylate kinase: AK6 (107289750); adenylate/nucleoside-diphosphate kinase: AK9. Alternatively: Nucleoside triphosphate + AMP <=> NDP + ADP (R00333, EC 2.7.4.10). Catalysed by nucleoside-triphosphate--adenylate kinase: AK3 (107291614), 107300219.
4) ADP <=> ATP. ATP + NDP <=> ADP + Nucleoside triphosphate (R00331, EC 2.7.4.6). Catalysed by nucleoside-diphosphate kinase: NME7, 107288851, NME4, NME3, NME6; adenylate/nucleoside-diphosphate kinase: AK9.

Guanine ribonucleotide biosynthesis, IMP => GDP,GTP (module M00050, complete in this genome):
1) IMP => Xanthosine 5'-phosphate. IMP + NAD+ + H2O <=> Xanthosine 5'-phosphate + NADH + H+ (R01130, EC 1.1.1.205). Catalysed by IMP dehydrogenase: IMPDH1 (107289215), IMPDH2 (107292776).
2) Xanthosine 5'-phosphate => GMP. ATP + Xanthosine 5'-phosphate + Ammonia <=> AMP + Diphosphate + GMP (R01230, EC 6.3.5.2). Catalysed by GMP synthase (glutamine-hydrolysing): GMPS (107288044). Alternatively: ATP + Xanthosine 5'-phosphate + L-Glutamine + H2O <=> AMP + Diphosphate + GMP + L-Glutamate (R01231, EC 6.3.5.2). Catalysed by GMP synthase (glutamine-hydrolysing): GMPS.
3) GMP <=> GDP. ATP + GMP <=> ADP + GDP (R00332, EC 2.7.4.8). Catalysed by guanylate kinase: GUK1 (107286011).
4) GDP <=> GTP. ATP + GDP <=> ADP + GTP (R00330, EC 2.7.4.6). Catalysed by nucleoside-diphosphate kinase: NME7, 107288851, NME4, NME3, NME6; adenylate/nucleoside-diphosphate kinase: AK9.

Pyrimidine ribonucleotide biosynthesis, UMP => UDP/UTP,CDP/CTP (module M00052, complete in this genome):
1) UMP <=> UDP. ATP + UMP <=> ADP + UDP (R00158, EC 2.7.4.14). Catalysed by UMP-CMP kinase: CMPK1 (107284483); UMP-CMP kinase 2, mitochondrial: CMPK2 (107298091).
2) UDP <=> UTP. ATP + UDP <=> ADP + UTP (R00156, EC 2.7.4.6). Catalysed by nucleoside-diphosphate kinase: NME7, 107288851, NME4, NME3, NME6; adenylate/nucleoside-diphosphate kinase: AK9.
3) UTP => CTP. ATP + UTP + Ammonia <=> ADP + Orthophosphate + CTP (R00571, EC 6.3.4.2). Catalysed by CTP synthase: CTPS1 (107288020), CTPS2 (107289546). Alternatively: ATP + UTP + L-Glutamine + H2O <=> ADP + Orthophosphate + CTP + L-Glutamate (R00573, EC 6.3.4.2). Catalysed by CTP synthase: CTPS1, CTPS2.
4) CTP <=> CDP. ATP + CDP <=> ADP + CTP (R00570, EC 2.7.4.6). Catalysed by nucleoside-diphosphate kinase: NME7, 107288851, NME4, NME3, NME6; adenylate/nucleoside-diphosphate kinase: AK9.

Guanine ribonucleotide degradation, GMP => Urate (module M00959, complete in this genome):
1) GMP => Guanosine. GMP + H2O <=> Guanosine + Orthophosphate (R01227, EC 3.1.3.5). Catalysed by 5'-nucleotidase: NT5DC4, NT5C1A, 107284925, NT5C, NT5M, 107290777, NT5C2; 5'-nucleotidase: NT5E.
2) Guanosine <=> Guanine. Guanosine + Orthophosphate <=> Guanine + alpha-D-Ribose 1-phosphate (R02147, EC 2.4.2.1). Catalysed by purine-nucleoside phosphorylase: PNP; purine-nucleoside/S-methyl-5'-thioadenosine phosphorylase / adenosine deaminase: LACC1.
3) Guanine => Xanthine. Guanine + H2O <=> Xanthine + Ammonia (R01676, EC 3.5.4.3). Catalysed by guanine deaminase: GDA (107288096).
4) Xanthine => Urate. Reaction R02103 (XDH), as in step 7 of module M00958. Alternatively: Reaction R02107 (XDH), as in step 7 of module M00958.

Deoxyribonucleotide biosynthesis, ADP/GDP/CDP/UDP => dATP/dGTP/dCTP/dUTP (module M00053, partly present):
1) ADP => dADP. dADP + Thioredoxin disulfide + H2O <=> Thioredoxin + ADP (R02017, EC 1.17.4.1). Catalysed by ribonucleoside-diphosphate reductase subunit M1: RRM1.
2) dADP <=> dATP. ATP + dADP <=> ADP + dATP (R01137, EC 2.7.4.6). Catalysed by nucleoside-diphosphate kinase: NME7, 107288851, NME4, NME3, NME6; adenylate/nucleoside-diphosphate kinase: AK9.
3) New starting compound: GDP => dGDP. dGDP + Thioredoxin disulfide + H2O <=> GDP + Thioredoxin (R02019, EC 1.17.4.1). Catalysed by ribonucleoside-diphosphate reductase subunit M1: RRM1.
4) dGDP <=> dGTP. ATP + dGDP <=> ADP + dGTP (R01857, EC 2.7.4.6). Catalysed by nucleoside-diphosphate kinase: NME7, 107288851, NME4, NME3, NME6; adenylate/nucleoside-diphosphate kinase: AK9.
5) New starting compound: CDP => dCDP. dCDP + Thioredoxin disulfide + H2O <=> Thioredoxin + CDP (R02024, EC 1.17.4.1). Catalysed by ribonucleoside-diphosphate reductase subunit M1: RRM1.
6) dCDP <=> dCTP. ATP + dCDP <=> ADP + dCTP (R02326, EC 2.7.4.6). Catalysed by nucleoside-diphosphate kinase: NME7, 107288851, NME4, NME3, NME6; adenylate/nucleoside-diphosphate kinase: AK9.
7) New starting compound: UDP <=> dUDP. Reaction R02018 (RRM1), as in step 1 of module M00938.
8) dUDP <=> dUTP. Reaction R02331 (NME7, 107288851, NME4, NME3, NME6, AK9), as in step 2 of module M00938.

Further reactions:
* ADP => AMP. ADP + H2O <=> AMP + Orthophosphate (R00122, EC 3.6.1.5). Catalysed by apyrase: ENTPD1 (107287727), ENTPD3 (107294053), ENTPD8 (107296781).
* Adenine <=> AMP. AMP + Diphosphate <=> Adenine + 5-Phospho-alpha-D-ribose 1-diphosphate (R00190, EC 2.4.2.7). Catalysed by adenine phosphoribosyltransferase: APRT (107283514).
* Hypoxanthine => IMP. IMP + Diphosphate <=> Hypoxanthine + 5-Phospho-alpha-D-ribose 1-diphosphate (R01132, EC 2.4.2.8). Catalysed by hypoxanthine phosphoribosyltransferase: HPRT1 (107303224).
* GDP => GMP. GDP + H2O <=> GMP + Orthophosphate (R00328, EC 3.6.1.5, 3.6.1.6). Catalysed by apyrase: ENTPD1, ENTPD3, ENTPD8; ectonucleoside triphosphate diphosphohydrolase 5/6: ENTPD6 (107284111), ENTPD5 (107290491); soluble calcium-activated nucleotidase 1: CANT1 (107292203); ectonucleoside triphosphate diphosphohydrolase 4: ENTPD4 (107293144).
* GMP => IMP. IMP + Ammonia + NADP+ <=> GMP + NADPH + H+ (R01134, EC 1.7.1.7). Catalysed by GMP reductase: GMPR (107286335), GMPR2 (107292252).
* Deoxyguanosine => dGMP. ATP + Deoxyguanosine <=> ADP + dGMP (R01967, EC 2.7.1.113). Catalysed by deoxycitidine/deoxyadenosine/deoxyguanosine kinase: DCK (107289800); deoxyguanosine kinase: DGUOK (107283229).
* dGMP => Deoxyguanosine. dGMP + H2O <=> Deoxyguanosine + Orthophosphate (R01968, EC 3.1.3.5, 3.1.3.89). Catalysed by 5'-nucleotidase: NT5DC4, NT5C1A, 107284925, NT5C, NT5M, 107290777, NT5C2; 5'-deoxynucleotidase: HDDC2 (107285898); 5'-nucleotidase: NT5E.
* Deoxyguanosine <=> Guanine. Deoxyguanosine + Orthophosphate <=> Guanine + 2-Deoxy-D-ribose 1-phosphate (R01969, EC 2.4.2.1). Catalysed by purine-nucleoside phosphorylase: PNP.
* Guanine => GMP. GMP + Diphosphate <=> Guanine + 5-Phospho-alpha-D-ribose 1-diphosphate (R01229, EC 2.4.2.8). Catalysed by hypoxanthine phosphoribosyltransferase: HPRT1.
* dGMP <=> dGDP. ATP + dGMP <=> ADP + dGDP (R02090, EC 2.7.4.8). Catalysed by guanylate kinase: GUK1.
* CDP => CMP. CDP + H2O <=> CMP + Orthophosphate (R00514, EC 3.6.1.5). Catalysed by apyrase: ENTPD1, ENTPD3, ENTPD8.
* UMP => Uridine. UMP + H2O <=> Uridine + Orthophosphate (R00963, EC 3.1.3.5). Catalysed by 5'-nucleotidase: NT5DC4, NT5C1A, 107284925, NT5C, NT5M, 107290777, NT5C2; 5'-nucleotidase: NT5E.
* Uridine => UMP. ATP + Uridine <=> ADP + UMP (R00964, EC 2.7.1.48). Catalysed by uridine kinase: 107286445, UCK1 (107291051), UCKL1 (107293337).
* Uridine => UMP. GTP + Uridine <=> GDP + UMP (R00968, EC 2.7.1.48). Catalysed by uridine kinase: 107286445, UCK1, UCKL1.
* Uridine <=> Uracil. Uridine + Orthophosphate <=> Uracil + alpha-D-Ribose 1-phosphate (R01876, EC 2.4.2.3). Catalysed by uridine phosphorylase: UPP2 (107291528), UPP1 (107299855).
* CMP => Cytidine. CMP + H2O <=> Cytidine + Orthophosphate (R00511, EC 3.1.3.5, 3.1.3.91). Catalysed by 5'-nucleotidase: NT5DC4, NT5C1A, 107284925, NT5C, NT5M, 107290777, NT5C2; 5'-nucleotidase: NT5E; 7-methylguanosine nucleotidase: NT5C3A (107283800), NT5C3B (107303045).
* Cytidine => CMP. ATP + Cytidine <=> ADP + CMP (R00513, EC 2.7.1.48). Catalysed by uridine kinase: 107286445, UCK1, UCKL1.
* CMP <=> CDP. ATP + CMP <=> ADP + CDP (R00512, EC 2.7.4.14). Catalysed by UMP-CMP kinase: CMPK1; UMP-CMP kinase 2, mitochondrial: CMPK2.
* Cytidine => CMP. GTP + Cytidine <=> GDP + CMP (R00517, EC 2.7.1.48). Catalysed by uridine kinase: 107286445, UCK1, UCKL1.
* Cytidine => Uridine. Cytidine + H2O <=> Uridine + Ammonia (R01878, EC 3.5.4.5). Catalysed by cytidine deaminase: CDA (107291361).
* dCMP => dUMP. dCMP + H2O <=> dUMP + Ammonia (R01663, EC 3.5.4.12). Catalysed by dCMP deaminase: DCTD (107288733).
* dUMP => dUDP. ATP + dUMP <=> ADP + dUDP (R02098, EC 2.7.4.9). Catalysed by dTMP kinase: DTYMK.
* dUMP => Deoxyuridine. dUMP + H2O <=> Deoxyuridine + Orthophosphate (R02102, EC 3.1.3.5, 3.1.3.89). Catalysed by 5'-nucleotidase: NT5DC4, NT5C1A, 107284925, NT5C, NT5M, 107290777, NT5C2; 5'-deoxynucleotidase: HDDC2; 5'-nucleotidase: NT5E.
* Deoxyuridine => dUMP. ATP + Deoxyuridine <=> ADP + dUMP (R02099, EC 2.7.1.21). Catalysed by thymidine kinase: TK2 (107288890), TK1 (107294895).
* dCMP => Deoxycytidine. dCMP + H2O <=> Deoxycytidine + Orthophosphate (R01664, EC 3.1.3.5, 3.1.3.89). Catalysed by 5'-nucleotidase: NT5DC4, NT5C1A, 107284925, NT5C, NT5M, 107290777, NT5C2; 5'-deoxynucleotidase: HDDC2; 5'-nucleotidase: NT5E.
* Deoxycytidine => dCMP. ATP + Deoxycytidine <=> ADP + dCMP (R01666, EC 2.7.1.74). Catalysed by deoxycitidine/deoxyadenosine/deoxyguanosine kinase: DCK.
* dCMP <=> dCDP. ATP + dCMP <=> ADP + dCDP (R01665, EC 2.7.4.14). Catalysed by UMP-CMP kinase: CMPK1; UMP-CMP kinase 2, mitochondrial: CMPK2.
* Deoxycytidine => Deoxyuridine. Deoxycytidine + H2O <=> Deoxyuridine + Ammonia (R02485, EC 3.5.4.5). Catalysed by cytidine deaminase: CDA.
* dTMP => Thymidine. dTMP + H2O <=> Thymidine + Orthophosphate (R01569, EC 3.1.3.5, 3.1.3.89). Catalysed by 5'-nucleotidase: NT5DC4, NT5C1A, 107284925, NT5C, NT5M, 107290777, NT5C2; 5'-deoxynucleotidase: HDDC2; 5'-nucleotidase: NT5E.
* Thymidine => dTMP. ATP + Thymidine <=> ADP + dTMP (R01567, EC 2.7.1.21). Catalysed by thymidine kinase: TK2, TK1.
* Thymidine <=> Thymine. Thymidine + Orthophosphate <=> Thymine + 2-Deoxy-D-ribose 1-phosphate (R01570, EC 2.4.2.4). Catalysed by thymidine phosphorylase: TYMP (107297488).
* dTDP => dTMP. dTDP + H2O <=> dTMP + Orthophosphate (R02092, EC 3.6.1.5). Catalysed by apyrase: ENTPD1, ENTPD3, ENTPD8.
* dTTP => dTDP. dTTP + H2O <=> dTDP + Orthophosphate (R02095, EC 3.6.1.5). Catalysed by apyrase: ENTPD1, ENTPD3, ENTPD8.
* dTTP => dTMP. dTTP + H2O <=> dTMP + Diphosphate (R11323, EC 3.6.1.9, 3.6.1.-). Catalysed by ectonucleotide pyrophosphatase/phosphodiesterase family member 1/3: ENPP3 (107290870), 107302637; putative bifunctional nucleoside triphosphate pyrophosphatase / methyltransferase: ASMTL (107289683).
* Adenosine <=> AMP. ATP + Adenosine <=> ADP + AMP (R00185, EC 2.7.1.20). Catalysed by adenosine kinase: ADK (107287902).
* Adenosine <=> Adenine. Adenosine + Orthophosphate <=> Adenine + alpha-D-Ribose 1-phosphate (R01561, EC 2.4.2.1). Catalysed by purine-nucleoside phosphorylase: PNP; purine-nucleoside/S-methyl-5'-thioadenosine phosphorylase / adenosine deaminase: LACC1.
* Xanthine => Xanthosine 5'-phosphate. Xanthosine 5'-phosphate + Diphosphate <=> Xanthine + 5-Phospho-alpha-D-ribose 1-diphosphate (R02142, EC 2.4.2.8). Catalysed by hypoxanthine phosphoribosyltransferase: HPRT1.
* Xanthosine 5'-phosphate => Xanthosine. Xanthosine 5'-phosphate + H2O <=> Xanthosine + Orthophosphate (R02719, EC 3.1.3.5). Catalysed by 5'-nucleotidase: NT5DC4, NT5C1A, 107284925, NT5C, NT5M, 107290777, NT5C2; 5'-nucleotidase: NT5E.
* Xanthosine <=> Xanthine. Xanthosine + Orthophosphate <=> Xanthine + alpha-D-Ribose 1-phosphate (R02297, EC 2.4.2.1). Catalysed by purine-nucleoside phosphorylase: PNP.
* ATP => ADP. ATP + H2O <=> ADP + Orthophosphate (R00086, EC 3.6.1.15, 3.6.1.5, 3.6.1.-). Catalysed by adenosinetriphosphatase: ENTPD2 (107297246); apyrase: ENTPD1, ENTPD3, ENTPD8; nucleoside-triphosphatase: NTPCR (107291143).
* ATP => AMP. ATP + H2O <=> AMP + Diphosphate (R00087, EC 3.6.1.9). Catalysed by ectonucleotide pyrophosphatase/phosphodiesterase family member 1/3: ENPP3, 107302637.
* GTP => GDP. GTP + H2O <=> GDP + Orthophosphate (R00335, EC 3.6.1.5). Catalysed by apyrase: ENTPD1, ENTPD3, ENTPD8.
* GTP => GMP. GTP + H2O <=> GMP + Diphosphate (R00426, EC 3.6.1.9). Catalysed by ectonucleotide pyrophosphatase/phosphodiesterase family member 1/3: ENPP3, 107302637.
* UTP => UDP. UTP + H2O <=> UDP + Orthophosphate (R00159, EC 3.6.1.5). Catalysed by apyrase: ENTPD1, ENTPD3, ENTPD8.
* UTP => UMP. UTP + H2O <=> UMP + Diphosphate (R00662, EC 3.6.1.9, 3.6.1.-). Catalysed by ectonucleotide pyrophosphatase/phosphodiesterase family member 1/3: ENPP3, 107302637; putative bifunctional nucleoside triphosphate pyrophosphatase / methyltransferase: ASMTL.
* CTP => CMP. CTP + H2O <=> CMP + Diphosphate (R00515, EC 3.6.1.9, 3.6.1.-). Catalysed by ectonucleotide pyrophosphatase/phosphodiesterase family member 1/3: ENPP3, 107302637; putative bifunctional nucleoside triphosphate pyrophosphatase / methyltransferase: ASMTL.
* CTP => CDP. CTP + H2O <=> CDP + Orthophosphate (R00569, EC 3.6.1.5). Catalysed by apyrase: ENTPD1, ENTPD3, ENTPD8.
* XTP => Xanthosine 5'-phosphate. XTP + H2O <=> Xanthosine 5'-phosphate + Diphosphate (R02720, EC 3.6.1.66). Catalysed by XTP/dITP diphosphohydrolase: ITPA (107302861).
* dIDP <=> dITP. ATP + dIDP <=> ADP + dITP (R03530, EC 2.7.4.6). Catalysed by nucleoside-diphosphate kinase: NME7, 107288851, NME4, NME3, NME6; adenylate/nucleoside-diphosphate kinase: AK9.
* dITP => 2'-Deoxyinosine 5'-phosphate. dITP + H2O <=> 2'-Deoxyinosine 5'-phosphate + Diphosphate (R03531, EC 3.6.1.66). Catalysed by XTP/dITP diphosphohydrolase: ITPA.
* 2'-Deoxyinosine 5'-phosphate => Deoxyinosine. 2'-Deoxyinosine 5'-phosphate + H2O <=> Deoxyinosine + Orthophosphate (R12958, EC 3.1.3.5, 3.1.3.89). Catalysed by 5'-nucleotidase: NT5DC4, NT5C1A, 107284925, NT5C, NT5M, 107290777, NT5C2; 5'-deoxynucleotidase: HDDC2; 5'-nucleotidase: NT5E.
* Deoxyinosine <=> Hypoxanthine. Deoxyinosine + Orthophosphate <=> Hypoxanthine + 2-Deoxy-D-ribose 1-phosphate (R02748, EC 2.4.2.1). Catalysed by purine-nucleoside phosphorylase: PNP.
* dIDP => 2'-Deoxyinosine 5'-phosphate. dIDP + H2O <=> 2'-Deoxyinosine 5'-phosphate + Orthophosphate (R10235, EC 3.6.1.64). Catalysed by U8 snoRNA-decapping enzyme: NUDT16 (107284197).
* ITP => IDP. ITP + H2O <=> IDP + Orthophosphate (R00719, EC 3.6.1.5). Catalysed by apyrase: ENTPD1, ENTPD3, ENTPD8.
* IDP <=> ITP. ATP + IDP <=> ADP + ITP (R00722, EC 2.7.4.6). Catalysed by nucleoside-diphosphate kinase: NME7, 107288851, NME4, NME3, NME6; adenylate/nucleoside-diphosphate kinase: AK9.
* IDP => IMP. IDP + H2O <=> IMP + Orthophosphate (R00961, EC 3.6.1.5, 3.6.1.6, 3.6.1.64). Catalysed by apyrase: ENTPD1, ENTPD3, ENTPD8; ectonucleoside triphosphate diphosphohydrolase 5/6: ENTPD6, ENTPD5; soluble calcium-activated nucleotidase 1: CANT1; ectonucleoside triphosphate diphosphohydrolase 4: ENTPD4; U8 snoRNA-decapping enzyme: NUDT16.
* dAMP <=> dADP. ATP + dAMP <=> ADP + dADP (R01547, EC 2.7.4.3). Catalysed by adenylate kinase: AK2, 107289205, AK4, AK5; adenylate kinase: AK6; adenylate/nucleoside-diphosphate kinase: AK9.
* dAMP => Deoxyadenosine. dAMP + H2O <=> Deoxyadenosine + Orthophosphate (R02088, EC 3.1.3.5, 3.1.3.89). Catalysed by 5'-nucleotidase: NT5DC4, NT5C1A, 107284925, NT5C, NT5M, 107290777, NT5C2; 5'-deoxynucleotidase: HDDC2; 5'-nucleotidase: NT5E.
* Deoxyadenosine => dAMP. ATP + Deoxyadenosine <=> ADP + dAMP (R02089, EC 2.7.1.76). Catalysed by deoxycitidine/deoxyadenosine/deoxyguanosine kinase: DCK.
* Deoxyadenosine => Deoxyinosine. Deoxyadenosine + H2O <=> Deoxyinosine + Ammonia (R02556, EC 3.5.4.4). Catalysed by adenosine deaminase: ADA; adenosine deaminase CECR1: ADA2.
* Deoxyadenosine <=> Adenine. Deoxyadenosine + Orthophosphate <=> Adenine + 2-Deoxy-D-ribose 1-phosphate (R02557, EC 2.4.2.1). Catalysed by purine-nucleoside phosphorylase: PNP.

Modules complete in this genome:
* Adenine ribonucleotide biosynthesis, IMP => ADP,ATP (M00049)
* Guanine ribonucleotide biosynthesis, IMP => GDP,GTP (M00050)
* Pyrimidine ribonucleotide biosynthesis, UMP => UDP/UTP,CDP/CTP (M00052)
* Pyrimidine deoxyribonucleotide biosynthesis, UDP => dTTP (M00938)
* Guanine ribonucleotide degradation, GMP => Urate (M00959)
* Adenine ribonucleotide degradation, AMP => Urate (M00958)
